A KEGG organism pathway
Organism: Helicobacter pylori oki154 (Prokaryotes > Bacteria > Campylobacterota > Helicobacter)
Derived from the reference map by orthology, which does not show that the pathway is active here.

[Reactions]
* 3-Hydroxyanthranilate => Cinnavalininate. 2 3-Hydroxyanthranilate + 4 Oxygen <=> Cinnavalininate + 2 Superoxide + 2 Hydrogen peroxide + 2 H+ (R02670, EC 1.11.1.6). Catalysed by catalase: HPOKI154_04460, HPOKI154_02630.
* (Indol-3-yl)acetamide => Indole-3-acetate. (Indol-3-yl)acetamide + H2O <=> Indole-3-acetate + Ammonia (R03096, EC 3.5.1.4). Catalysed by amidase: amiE (HPOKI154_01595).
* Acetoacetyl-CoA => Acetyl-CoA. 2 Acetyl-CoA <=> CoA + Acetoacetyl-CoA (R00238, EC 2.3.1.9). Catalysed by acetyl-CoA C-acetyltransferase: HPOKI154_03515.

This pathway is Tryptophan metabolism - Helicobacter pylori oki154.
KEGG pathway hpye00380
Class: Metabolism > Amino acid metabolism
